ZS_bin_12_pep (JianfengLiu1/Biohydrogen_GEMs_iMeta): Exchange and demand reactions
Organism: an organism or community that the file does not name
5 reactions.

Boundary reactions, extracellular space, both ways: Propanoyl phosphate; L-Rhamnose.

Boundary reactions, cytosol, leaves the system: 2-Octaprenyl-6-hydroxyphenol; Aminoacetaldehyde; Siroheme.